One subsystem of AGORA2 Salmonella enterica subsp enterica serovar Montevideo str 80959 06, a genome-scale metabolic model of Salmonella enterica subsp enterica serovar Montevideo str 80959 06, version 2.01: 23 reactions and 17 genes.

- chorismate + L-glutamine → 4-amino-4-deoxychorismate + L-glutamate in the cytosol. 4-amino-4-deoxychorismate synthase (EC 2.6.1.85), encoded by 763922.3.2532_22.peg or 763922.3.4449_21.peg.
- 4-amino-4-deoxychorismate → 4-Aminobenzoate + H+ + Pyruvate in the cytosol. 4-aminobenzoate synthase (EC 4.1.3.38), encoded by 763922.3.4396.peg.
- 2-Amino-4-hydroxy-6-hydroxymethyl-7,8-dihydropteridine + 4-Aminobenzoate → Dihydropteroate + H2O in the cytosol. dihydropteroate synthase (EC 2.5.1.15), encoded by SEEM906_RS27035.
- ATP + Dihydropteroate + L-glutamate → ADP + 7,8-Dihydrofolate + H+ + phosphate in the cytosol. dihydrofolate synthase (EC 6.3.2.12), encoded by 763922.3.1564_11_19.peg.
- 7,8-Dihydrofolate + NADP+ ⇌ Folate + NADPH in the cytosol. dihydrofolate reductase (EC 1.5.1.3), encoded by SEEM906_RS33640.
- 7,8-Dihydrofolate + H+ + NADPH ⇌ NADP+ + 5,6,7,8-Tetrahydrofolate in the cytosol. Dihydrofolate Reductase (EC 1.5.1.3), encoded by 763922.3.2160_12.peg.
- ATP + L-glutamate + 5,6,7,8-Tetrahydrofolate → ADP + H+ + phosphate + Tetrahydrofolyl-[Glu](2) in the cytosol. TetrahydrofolateL-glutamate gamma-ligase (ADP-forming) (EC 6.3.2.17), encoded by 763922.3.1564_11_19.peg.
- 2-Amino-4-hydroxy-6-hydroxymethyl-7,8-dihydropteridine diphosphate + 4-Aminobenzoate → Dihydropteroate + Diphosphate in the cytosol. dihydropteroate synthase (EC 2.5.1.15), encoded by 763922.3.762.peg.
- 10-Formyltetrahydrofolate + ATP + 4 L-glutamate → 10-formyltetrahydrofolate-[Glu](5) + ADP + 3 H2O + H+ + phosphate in the cytosol. Folylpolyglutamate Synthetase (10Fthf) (EC 6.3.2.17), encoded by SEEM906_RS30875 and SEEM906_RS30875.
- meso-2,6-Diaminoheptanedioate + H2O + NADP+ ⇌ H+ + L-2-Amino-6-oxopimelate + NADPH + Ammonium in the cytosol. Meso-diaminopimelate D-dehydrogenase (EC 1.4.1.16), encoded by 763922.3.228.peg.
- 7,8-dihydroneopterin 3-triphosphate(4-) + H2O → Dihydroneopterin monophosphate + H+ + Diphosphate in the cytosol. Dihydroneopterin triphosphate pyrophosphatase (EC 3.6.1.-), no gene assigned.
- Dihydroneopterin monophosphate + H2O → Dihydroneopterin + phosphate in the cytosol. Dihydroneopterin monophosphate dephosphorylase (EC 3.6.1.-), no gene assigned.
- Dihydroneopterin → 2-Amino-4-hydroxy-6-hydroxymethyl-7,8-dihydropteridine + glycolaldehyde in the cytosol. dihydroneopterin aldolase (EC 4.1.2.25), encoded by 763922.3.19_7.peg.
- 2-Amino-4-hydroxy-6-hydroxymethyl-7,8-dihydropteridine + ATP → 2-Amino-4-hydroxy-6-hydroxymethyl-7,8-dihydropteridine diphosphate + AMP + H+ in the cytosol. 2-amino-4-hydroxy-6-hydroxymethyldihydropteridine diphosphokinase (EC 2.7.6.3), encoded by 763922.3.2270.peg.
- 5-formyltetrahydrofolate(2-) + ATP → ADP + 5,10-Methenyltetrahydrofolate + phosphate in the cytosol. 5-Formethyltetrahydrofolate Cyclo-Ligase (EC 6.3.3.2), encoded by SEEM906_RS24210.
- H2O + 5,10-Methenyltetrahydrofolate ⇌ 10-Formyltetrahydrofolate + H+ in the cytosol. Methenyltetrahydrofolate Cyclohydrolase (EC 3.5.4.9), encoded by SEEM906_RS41155 and SEEM906_RS41155.
- 10-Formyltetrahydrofolate + H2O → Formate + H+ + 5,6,7,8-Tetrahydrofolate in the cytosol. formyltetrahydrofolate deformylase (EC 3.5.1.10), encoded by SEEM906_RS41245.
- 5,10-Methylenetetrahydrofolate + NADP+ ⇌ 5,10-Methenyltetrahydrofolate + NADPH in the cytosol. Methylenetetrahydrofolate Dehydrogenase (NADP) (EC 1.5.1.5), encoded by SEEM906_RS41155 and SEEM906_RS41155.
- 5-Methyltetrahydrofolate + NADP+ ⇌ 2 H+ + 5,10-Methylenetetrahydrofolate + NADPH in the cytosol. methylenetetrahydrofolate reductase NADPH2 (EC 1.5.1.20), encoded by SEEM906_RS37005.
- GTP + H2O → Formamidopyrimidine nucleoside triphosphate in the cytosol. GTP 7, 8-8, 9-Dihydrolase (EC 3.5.4.16), encoded by SEEM906_RS38910.
- Formamidopyrimidine nucleoside triphosphate + H2O → 2,5-Diaminopyrimidine nucleoside triphosphate + Formate + H+ in the cytosol. Formamidopyrimidine Nucleoside Triphosphate 7, 8-8, 9-Dihydrolase (EC 3.5.4.16), encoded by SEEM906_RS38910.
- 2,5-Diaminopyrimidine nucleoside triphosphate → 2,5-Diamino-6-(5-triphosphoryl-3,4-trihydroxy-2-oxopentyl)- amino-4-oxopyrimidine in the cytosol. GTP 7, 8-8, 9-Dihydrolase (EC 3.5.4.16), encoded by SEEM906_RS38910.
- 7,8-dihydroneopterin 3-triphosphate(4-) + H2O → 2,5-Diamino-6-(5-triphosphoryl-3,4-trihydroxy-2-oxopentyl)- amino-4-oxopyrimidine in the cytosol. 2-Amino-4-Hydroxy-6- (Erythro-1, 2, 3-Trihydroxypropyl) Dihydropteridine Triphosphate 7, 8-8, 9-Dihydrolase (EC 3.5.4.16), encoded by SEEM906_RS38910.

Subsystem: Folate metabolism